Polyketide sugar unit biosynthesis - Streptomyces sp. PBH53
KEGG pathway stpb00523
Organism: Streptomyces sp. PBH53 (Prokaryotes > Bacteria > Actinomycetota > Streptomyces)
Genes are placed on KEGG's reference pathway by orthology. The organism may not use every step.
Class: Metabolism > Metabolism of terpenoids and polyketides

dTDP-L-Rha biosynthesis, Glc-1P => dTDP-L-Rha (module M00793, partly present):
(1) D-Glucose 1-phosphate => dTDP-glucose. dTTP + D-Glucose 1-phosphate <=> Diphosphate + dTDP-glucose (R02328, EC 2.7.7.24). Catalysed by glucose-1-phosphate thymidylyltransferase: QR97_38810.
(2) dTDP-glucose => dTDP-4-oxo-6-deoxy-D-glucose. dTDP-glucose <=> dTDP-4-oxo-6-deoxy-D-glucose + H2O (R06513, EC 4.2.1.46). Catalysed by dTDP-glucose 4,6-dehydratase: QR97_28590.
(3) dTDP-4-oxo-6-deoxy-D-glucose => dTDP-4-dehydro-beta-L-rhamnose. Reaction R06514. No gene is listed for this step.
(4) dTDP-4-dehydro-beta-L-rhamnose => dTDP-L-rhamnose. Reaction R02777. No gene is listed for this step.

Further reactions:
* dTDP-4-oxo-6-deoxy-D-glucose => dTDP-3,4-dioxo-2,6-dideoxy-D-glucose. dTDP-4-oxo-6-deoxy-D-glucose <=> dTDP-3,4-dioxo-2,6-dideoxy-D-glucose + H2O (R05518, EC 4.2.1.159). Catalysed by dTDP-4-dehydro-6-deoxy-alpha-D-glucopyranose 2,3-dehydratase: QR97_38680.
* dTDP-3-methyl-4-oxo-2,6-dideoxy-D-glucose <=> dTDP-3-methyl-4-oxo-2,6-dideoxy-L-allose (R08934, EC 5.1.3.-). Catalysed by NDP-hexose 5-epimerase: QR97_38700.
* dTDP-6-deoxy-beta-L-talose <=> dTDP-L-rhamnose (R10279, EC 5.1.3.25). Catalysed by dTDP-L-rhamnose 4-epimerase: QR97_34130.
